Folate biosynthesis in an organism or community that the file does not name
Subsystem of SRR9221952.asm1 (Gibbons-Lab/2021_microbiome_course_data), a genome-scale metabolic model of an organism or community that the file does not name. It holds 7 reactions and 5 genes.
The model file names no subsystems; reactions are grouped by the subsystem or pathway that their identifiers have in BiGG, VMH, KEGG or MetaCyc, so a group may be only a fragment of its pathway.

reaction | equation | compartment | EC | gene rule | PMID
DACL | 4-aminobenzoate-glutamate + H2O + H+ <-> 4-Aminobenzoate + D-Glutamate | cytosol | - | k141_884_1 | -
DHPS: Dihydropteroate synthase | 2 Amino 4 hydroxy 6 hydroxymethyl 7 8 dihydropteridine + 4-Aminobenzoate -> Dihydropteroate + H2O | cytosol | - | k141_1316_26 | -
DHFOR: Dihydrofolate:NAD+ oxidoreductase | Folate + H+ + Nicotinamide adenine dinucleotide - reduced -> 7,8-Dihydrofolate + Nicotinamide adenine dinucleotide | cytosol | 1.5.1.3 | k141_920_158 or k141_920_159 | -
DHNPA_1: Dihydroneopterin aldolase | Dihydroneopterin -> 2 Amino 4 hydroxy 6 hydroxymethyl 7 8 dihydropteridine + Glycolaldehyde | cytosol | - | k141_1316_28 | -
PABB | Chorismate + Ammonium -> 4-amino-4-deoxychorismate + H2O | cytosol | 2.6.1.85 | - | -
THFOR1: 5,6,7,8-Tetrahydrofolate:NAD+ oxidoreductase | Folate + 2 H+ + 2 Nicotinamide adenine dinucleotide - reduced -> 2 Nicotinamide adenine dinucleotide + 5,6,7,8-Tetrahydrofolate | cytosol | 1.5.1.3 | k141_920_158 or k141_920_159 | -
THFOR2: 5,6,7,8-Tetrahydrofolate:NADP+ oxidoreductase | Folate + 2 H+ + 2 Nicotinamide adenine dinucleotide phosphate - reduced -> 2 Nicotinamide adenine dinucleotide phosphate + 5,6,7,8-Tetrahydrofolate | cytosol | 1.5.1.3 | k141_920_158 or k141_920_159 | -

Genes: k141_884_1, k141_920_158, k141_920_159, k141_1316_28, k141_1316_26